Lactobacillus plantarum IPLA88 (Tjmoutinho/Lactobacillus): Cysteine and methionine metabolism
Organism: Lactiplantibacillus plantarum IPLA88
17 reactions and 18 genes.
The model file names no subsystems; reactions are grouped by the subsystem or pathway that their identifiers have in BiGG, VMH, KEGG or MetaCyc, so a group may be only a fragment of its pathway.

- Acetyl-CoA + L-Serine -> CoA + O-Acetyl-L-serine in the cytosol. acetyl-CoA:L-serine O-acetyltransferase (EC 2.3.1.30), encoded by 1328309_._5_._peg_._635.
- H2O + 5-Methylthioadenosine <-> Adenine + 5-Methylthio-D-ribose in the cytosol. Methylthioadenosine methylthioribohydrolase (EC 3.2.2.16, 3.2.2.9), encoded by 1328309_._5_._peg_._1403 and 1328309_._5_._peg_._1403.
- H2O + S-Adenosyl-homocysteine <-> Adenine + S-Ribosylhomocysteine in the cytosol. S-Adenosyl-L-homocysteine homocysteinylribohydrolase (EC 3.2.2.9), encoded by 1328309_._5_._peg_._1403 and 1328309_._5_._peg_._1403.
- H2O + L-Cysteine -> NH3 + Pyruvate + H+ + H2S in the cytosol. L-Cysteine hydrogen-sulfide-lyase (deaminating; pyruvate-forming) (EC 4.1.99.1, 4.4.1.1, 4.4.1.28), encoded by 1328309_._5_._peg_._636.
- H2S + O-Succinyl-L-homoserine -> Succinate + Homocysteine in the cytosol. O4-succinyl-L-homoserine:hydrogen sulfide S-(3-amino-3-carboxypropyl)transferase (EC 2.5.1.-, 2.5.1.48), encoded by 1328309_._5_._peg_._1436.
- S-Adenosyl-L-methionine + Homocysteine -> S-Adenosyl-homocysteine + L-Methionine + H+ in the cytosol. S-Adenosyl-L-methionine:L-homocysteine S-methyltransferase (EC 2.1.1.10), encoded by 1328309_._5_._peg_._3050.
- H2O + S-Adenosyl-homocysteine <-> Homocysteine + Adenosine in the cytosol. S-Adenosyl-L-homocysteine hydrolase (EC 3.3.1.1), encoded by 1328309_._5_._peg_._2254.
- Homocysteine + 5-Methyltetrahydropteroyltri-L-glutamate <-> L-Methionine + Tetrahydropteroyltri-L-glutamate in the cytosol. 5-Methyltetrahydropteroyltri-L-glutamate:L-homocysteine S-methyltransferase (EC 2.1.1.14), encoded by 1328309_._5_._peg_._2198 or 1328309_._5_._peg_._3088.
- H2O + ATP + L-Methionine -> Phosphate + PPi + S-Adenosyl-L-methionine + H+ in the cytosol. ATP:L-methionine S-adenosyltransferase (EC 2.5.1.6), encoded by 1328309_._5_._peg_._3053.
- L-Glutamate + 4-methylthio 2-oxobutyrate <-> 2-Oxoglutarate + L-Methionine in the cytosol. 2-keto-4-methylthiobutyrate transamination (EC 2.6.1.5, 2.6.1.57), encoded by 1328309_._5_._peg_._1480.
- H2S + O-Acetyl-L-homoserine -> Acetate + Homocysteine in the cytosol. O-acetyl-L-homoserine:hydrogen sulfide S-(3-amino-3-carboxypropyl)transferase (EC 2.5.1.49, 4.2.99.10), encoded by 1328309_._5_._peg_._1436.
- L-Cysteine + O-Acetyl-L-homoserine <-> Acetate + H+ + Cystathionine in the cytosol. O-Acetyl-L-homoserine succinate-lyase (adding cysteine) (EC 2.5.1.48), encoded by 1328309_._5_._peg_._1078.
- Acetyl-CoA + L-Homoserine <-> CoA + O-Acetyl-L-homoserine in the cytosol. Acetyl-CoA:L-homoserine O-acetyltransferase (EC 2.3.1.31), encoded by 1328309_._5_._peg_._1945.
- H2S2O3 + O-Acetyl-L-homoserine + trdrd -> Acetate + H+ + Sulfite + Homocysteine + trdox in the cytosol. O-acetyl-L-homoserine acetate-lyase (L-homocysteine forming), encoded by 1328309_._5_._peg_._1436.
- NAD + 3-Mercaptolactate <-> NADH + H+ + Mercaptopyruvate in the cytosol. 3-Mercaptolactate:NAD+ oxidoreductase (EC 1.1.1.27), encoded by 1328309_._5_._peg_._1488 or 1328309_._5_._peg_._1938 or 1328309_._5_._peg_._1971 or 1328309_._5_._peg_._2338 or 1328309_._5_._peg_._817.
- Succinyl-CoA + L-Homoserine -> CoA + O-Succinyl-L-homoserine in the cytosol. Succinyl-CoA:L-homoserine O-succinyltransferase (EC 2.3.1.46), encoded by 1328309_._5_._peg_._1435.
- H2O + O-Succinyl-L-homoserine -> NH3 + Succinate + H+ + 2-Oxobutyrate in the cytosol. O-Succinyl-L-homoserine succinate-lyase (deaminating; 2-oxobutanoate-forming) (EC 2.5.1.48, 4.3.1.-), encoded by 1328309_._5_._peg_._1078.